One subsystem of S1SBMLmodel (Benjamin-Reyes-S/Constraint_Based_Models_statistics-comparison), a genome-scale metabolic model of Homo sapiens: 5 reactions and 11 genes.

reaction | equation | compartment | EC | gene rule | PMID
LEUTAm L-Leucine + 2-Oxoglutarate --> 4-Methyl-2-oxopentanoate + L-Glutamate | 2-Oxoglutarate + L-Leucine <-> L-Glutamate + 4-Methyl-2-oxopentanoate | mitochondrion | 2.6.1.42, 2.6.1.6, 2.6.1.67 | BCAT2 or BCAT1 | -
OIVD1m 4-Methyl-2-oxopentanoate + NAD+ + CoA -> NADH + CO2 + 3-Methylbutanoyl-CoA | NAD + CoA + 4-Methyl-2-oxopentanoate -> NADH + CO2 + 3-Methylbutanoyl-CoA | mitochondrion | 1.2.4.4, 2.3.1.168, 1.8.1.4, 1.2.1.25 | (BCKDHB and DLD and DBT and BCKDHA) or (BCKDHB and BCKDHA) | -
r0655 3-Methylbutanoyl-CoA + Q --> 3-Methylcrotonyl-CoA + QH2 | 3-Methylbutanoyl-CoA + Ubiquinone -> 3-Methylcrotonyl-CoA + Ubiquinol | mitochondrion | 1.3.8.4 | IVD or ACADSB | -
MCCCrm ATP + 3-Methylcrotonyl-CoA + HCO3 ---> ADP + Orthophosphate + 3-Methylglutaconyl-CoA | ATP + HCO3- + 3-Methylcrotonyl-CoA -> H + ADP + Orthophosphate + 3-Methylglutaconyl-CoA | mitochondrion | 6.4.1.4 | MCCC1 and MCCC2 | -
MGCHrm 3-Methylglutaconyl-CoA + H2O --> (S)-3-Hydroxy-3-methylglutaryl-CoA | H2O + 3-Methylglutaconyl-CoA <-> (S)-3-Hydroxy-3-methylglutaryl-CoA | mitochondrion | 4.2.1.18 | AUH | -

Subsystem: Leucine degradation